SRR22360817_bin.11 (ParkinsonLab/Chicken_microbiome): 4-nitrophenol degradation I
Organism: an organism or community that the file does not name
4 reactions and 1 gene.
The model file names no subsystems; reactions are grouped by the subsystem or pathway that their identifiers have in BiGG, VMH, KEGG or MetaCyc, so a group may be only a fragment of its pathway.

- H2O + NAD + 4-Hydroxymuconic semialdehyde → 2 H+ + NADH + Maleylacetate in the cytosol. 4-Hydroxymuconic-semialdehyde:NAD+ oxidoreductase (EC 1.2.1.61), encoded by k141_10437_6814_5387. KEGG R05236; MetaNetX MNXR109412.
- H+ + NADH + Maleylacetate → NAD + 3-Oxoadipate in the cytosol. 3-oxoadipate:NAD+ oxidoreductase (EC 1.3.1.32), encoded by k141_10437_6814_5387. KEGG R02988; MetaNetX MNXR107871.
- H+ + NADPH + Maleylacetate → NADP + 3-Oxoadipate in the cytosol. 3-oxoadipate:NADP+ oxidoreductase (EC 1.3.1.32), encoded by k141_10437_6814_5387. KEGG R02989; MetaNetX MNXR107872.
- H+ + NADH + 5-Methylmaleylacetate → NAD + 2-Methyl-3-oxoadipate in the cytosol. maleylacetate reductase (EC 1.3.1.32), encoded by k141_10437_6814_5387.